One subsystem of Genome-scale metabolic model of Rhodotorula toruloides (SysBioChalmers/MESBcourse), a genome-scale metabolic model of Rhodotorula toruloides NP11: 23 reactions and 26 genes.

- 2-oxoglutarate + gamma-aminobutyrate -> L-glutamate + succinic semialdehyde in the cytoplasm. 4-aminobutyrate transaminase (EC 2.6.1.19), encoded by RHTO_00202. Rhea 23352; KEGG R01648; MetaNetX MNXR95186. Included by getModelFromHomology
- acetate + ATP + coenzyme A -> acetyl-CoA + AMP + diphosphate in the cytoplasm. acetyl-CoA synthetase (EC 6.2.1.1), encoded by RHTO_08027. Rhea 23176; KEGG R00235; MetaNetX MNXR95413. Included by getModelFromHomology
- 2 acetyl-CoA -> acetoacetyl-CoA + coenzyme A in the cytoplasm. acetyl-CoA C-acetyltransferase (EC 2.3.1.9), encoded by RHTO_00476 or RHTO_02048 or RHTO_02848 or RHTO_07118. Rhea 21036; KEGG R00238; MetaNetX MNXR95194. Included by getModelFromHomology
- acetyl-CoA + ATP + bicarbonate -> ADP + H+ + malonyl-CoA + phosphate in the cytoplasm. acetyl-CoA carboxylase, reaction (EC 6.3.4.14), encoded by RHTO_02161 and RHTO_02004. Rhea 11308; KEGG R00742; MetaNetX MNXR95219. Identified from homology to Yarrowia lipolytica
- acetate + ATP + coenzyme A -> acetyl-CoA + AMP + diphosphate in the mitochondrion. acetyl-CoA synthetase (EC 6.2.1.1), encoded by RHTO_08027. Rhea 23176; KEGG R00235; MetaNetX MNXR95413. Included by getModelFromHomology
- 2 acetyl-CoA -> acetoacetyl-CoA + coenzyme A in the mitochondrion. acetyl-CoA C-acetyltransferase (EC 2.3.1.9), encoded by RHTO_00476 or RHTO_02048 or RHTO_02848 or RHTO_07118. Rhea 21036; KEGG R00238; MetaNetX MNXR95194. Included by getModelFromHomology
- acetyl-CoA + ATP + bicarbonate -> ADP + H+ + malonyl-CoA + phosphate in the mitochondrion. acetyl-Coa carboxylase (EC 6.3.4.14, 6.4.1.2), encoded by RHTO_02004. Rhea 11308; KEGG R00742; MetaNetX MNXR95219. Included by getModelFromHomology
- acetate + ATP + coenzyme A -> acetyl-CoA + AMP + diphosphate in the nucleus. acetyl-CoA synthetase nuclear (EC 6.2.1.1), encoded by RHTO_08027. Rhea 23176; KEGG R00235; MetaNetX MNXR95413. Included by getModelFromHomology
- 2-methylcitrate <-> (2S,3R)-3-hydroxybutane-1,2,3-tricarboxylic acid in the mitochondrion. aconitase (EC 4.2.1.79), encoded by RHTO_05042. Included by getModelFromHomology
- L-glycine + NAD + THF -> 5,10-methylenetetrahydrofolate + ammonium + carbon dioxide + NADH in the mitochondrion. glycine cleavage system (EC 1.4.4.2, 1.8.1.4, 2.1.2.10), encoded by RHTO_02808 and RHTO_01709 and RHTO_07893 and RHTO_06925. Rhea 27758; MetaNetX MNXR100330. Included by getModelFromHomology
- ATP + coenzyme A + itaconate <-> ADP + itaconyl-CoA + phosphate in the mitochondrion. itaconate-CoA ligase (ADP-forming) (EC 6.2.1.5), encoded by RHTO_05264 and RHTO_01205. KEGG R02404; MetaNetX MNXR100884. Included by getModelFromHomology
- H+ + methylglyoxal + NADPH -> (S)-lactaldehyde + NADP(+) in the cytoplasm. L-lactaldehyde:NADP+ 1-oxidoreductase (EC 1.1.1.-, 1.1.1.21, 1.1.1.265, 1.1.1.283), encoded by RHTO_00641 or RHTO_03406 or RHTO_03963. Rhea 21748; KEGG R02260; MetaNetX MNXR101010. Included by getModelFromHomology
- coenzyme A + NAD + pyruvate -> acetyl-CoA + carbon dioxide + NADH in the mitochondrion. pyruvate dehydrogenase (EC 1.2.4.1, 1.8.1.4, 2.3.1.12), encoded by (RHTO_07250 and RHTO_01852 and RHTO_07893 and RHTO_01754 and RHTO_03543) or RHTO_03059. Rhea 28042; KEGG R00209; MetaNetX MNXR102425. Included by getModelFromHomology
- 5,10-methenyl-THF + H2O -> 5-formyltetrahydrofolic acid + H+ in the mitochondrion. tetrahydrofolate aminomethyltransferase (EC 1.4.4.2, 1.8.1.4, 2.1.2.10), encoded by RHTO_02808 and RHTO_01709 and RHTO_07893 and RHTO_06925. Rhea 34767; KEGG R02300; MetaNetX MNXR99614. Included by getModelFromHomology
- H+ + L-glycine + lipoamide -> carbon dioxide + S(8)-aminomethyldihydrolipoamide in the mitochondrion. glycine-cleavage complex (lipoamide) (EC 1.4.4.2, 1.8.1.4, 2.1.2.10), encoded by RHTO_02808 and RHTO_01709 and RHTO_07893 and RHTO_06925. MetaNetX MNXR100065. Included by getModelFromHomology
- S(8)-aminomethyldihydrolipoamide + THF -> 5,10-methylenetetrahydrofolate + ammonium + dihydrolipoamide in the mitochondrion. glycine-cleavage system (lipoamide) (EC 1.4.4.2, 1.8.1.4, 2.1.2.10), encoded by RHTO_02808 and RHTO_01709 and RHTO_07893 and RHTO_06925. MetaNetX MNXR100064. Included by getModelFromHomology
- dihydrolipoamide + NAD -> H+ + lipoamide + NADH in the mitochondrion. glycine-cleavage complex (lipoamide) (EC 1.2.4.2, 1.4.4.2, 1.8.1.4, 2.1.2.10, 2.3.1.61), encoded by (RHTO_02312 and RHTO_07893 and RHTO_04225) or (RHTO_02312 and RHTO_07893 and RHTO_07860) or (RHTO_02808 and RHTO_01709 and RHTO_07893 and RHTO_06925) or RHTO_07860. Rhea 33059; KEGG R01698; MetaNetX MNXR100066. Included by getModelFromHomology
- 2-oxoglutarate + H+ + lipoamide -> carbon dioxide + S(8)-succinyldihydrolipoamide in the mitochondrion. oxoglutarate dehydrogenase (lipoamide) (EC 1.2.4.2, 1.8.1.4, 2.3.1.61), encoded by (RHTO_02312 and RHTO_07893 and RHTO_04225) or (RHTO_02312 and RHTO_07893 and RHTO_07860) or RHTO_07860. MetaNetX MNXR95657. Included by getModelFromHomology
- coenzyme A + S(8)-succinyldihydrolipoamide -> dihydrolipoamide + succinyl-CoA in the mitochondrion. oxoglutarate dehydrogenase (dihydrolipoamide S-succinyltransferase) (EC 1.2.4.2, 1.8.1.4, 2.3.1.61), encoded by (RHTO_02312 and RHTO_07893 and RHTO_04225) or (RHTO_02312 and RHTO_07893 and RHTO_07860) or RHTO_07860. MetaNetX MNXR95656. Included by getModelFromHomology
- ADP + phosphate + succinyl-CoA -> ATP + coenzyme A + succinate in the mitochondrion. succinate-CoA ligase (ADP-forming) (EC 6.2.1.5), encoded by RHTO_05264 and RHTO_01205. Rhea 17661; KEGG R00405; MetaNetX MNXR104635. Included by getModelFromHomology
- H+ + L-glycine + lipoylprotein -> carbon dioxide + S(8)-aminomethyldihydrolipoylprotein in the mitochondrion. glycine-cleavage complex (lipoylprotein) (EC 1.4.4.2, 1.8.1.4, 2.1.2.10), encoded by RHTO_02808 and RHTO_01709 and RHTO_07893 and RHTO_06925. KEGG R03425; MetaNetX MNXR100067;MNXR136497. Included by getModelFromHomology
- S(8)-aminomethyldihydrolipoylprotein + THF -> 5,10-methylenetetrahydrofolate + ammonium + dihydrolipoylprotein in the mitochondrion. glycine-cleavage complex (lipoylprotein) (EC 1.4.4.2, 1.8.1.4, 2.1.2.10), encoded by RHTO_02808 and RHTO_01709 and RHTO_07893 and RHTO_06925. KEGG R04125; MetaNetX MNXR100068;MNXR139249;MNXR142211. Included by getModelFromHomology
- dihydrolipoylprotein + NAD -> H+ + lipoylprotein + NADH in the mitochondrion. glycine-cleavage complex (lipoylprotein) (EC 1.4.4.2, 1.8.1.4, 2.1.2.10), encoded by RHTO_02808 and RHTO_01709 and RHTO_07893 and RHTO_06925. KEGG R03815; MetaNetX MNXR100069. Included by getModelFromHomology

Subsystem: Propanoate metabolism